One subsystem of YT_bin_39_pep (JianfengLiu1/Biohydrogen_GEMs_iMeta), a genome-scale metabolic model of an organism or community that the file does not name: 14 reactions and 15 genes.
The model file names no subsystems; reactions are grouped by the subsystem or pathway that their identifiers have in BiGG, VMH, KEGG or MetaCyc, so a group may be only a fragment of its pathway.

1. Oxoglutarate dehydrogenase (dihydrolipoamide S-succinyltransferase), EC 2.3.1.61
   CoA + S Succinyldihydrolipoamide -> Dihydrolipoamide + Succinyl-CoA  (cytosol)
   Genes: YT_bin_39_GM001263

2. Succinyl-CoA synthetase (ADP-forming), EC 6.2.1.5
   ATP + CoA + Succinate <-> ADP + Phosphate + Succinyl-CoA  (cytosol)
   Genes: YT_bin_39_GM001261 or (YT_bin_39_GM001260 and YT_bin_39_GM001261)

3. FRD, EC 1.3.5.1
   FADH2 + Fumarate -> FAD + Succinate  (cytosol)
   Genes: YT_bin_39_GM001258 and YT_bin_39_GM001259

4. Fumarate reductase
   Fumarate + Menaquinol 8 -> Menaquinone 8 + Succinate  (cytosol)
   Genes: YT_bin_39_GM001258 or (YT_bin_39_GM001258 and YT_bin_39_GM001259)

5. Fumarate reductase, EC 1.3.99.1
   2-Demethylmenaquinol 8 + Fumarate -> 2-Demethylmenaquinone 8 + Succinate  (cytosol)
   Genes: YT_bin_39_GM001258 or (YT_bin_39_GM001258 and YT_bin_39_GM001259)

6. Fumarase, EC 4.2.1.2
   Fumarate + H2O <-> L-Malate  (cytosol)
   Genes: YT_bin_39_GM000294

7. Malate dehydrogenase, EC 1.1.1.299, 1.1.1.37
   L-Malate + NAD+ <-> H+ + NADH + Oxaloacetate  (cytosol)
   Genes: YT_bin_39_GM002034

8. Citrate synthase, EC 2.3.3.1, 2.3.3.16, 2.3.3.3
   Acetyl-CoA + H2O + Oxaloacetate -> Citrate + CoA + H+  (cytosol)
   Genes: YT_bin_39_GM001264

9. Aconitate hydratase, EC 4.2.1.3
   Citrate <-> Isocitrate  (cytosol)
   Genes: YT_bin_39_GM001569 or YT_bin_39_GM001877

10. Aconitase (half-reaction B, Isocitrate hydro-lyase), EC 4.2.1.3
   Cis-Aconitate + H2O <-> Isocitrate  (cytosol)
   Genes: YT_bin_39_GM000293 or YT_bin_39_GM001569

11. Isocitrate dehydrogenase (NADP), EC 1.1.1.42
   Isocitrate + NADP+ <-> 2-Oxoglutarate + CO2 + NADPH  (cytosol)
   Genes: YT_bin_39_GM000852

12. 2-Oxogluterate dehydrogenase, EC 1.2.1.52, 1.2.4.2, 1.8.1.4, 2.3.1.61
   2-Oxoglutarate + CoA + NAD+ -> CO2 + NADH + Succinyl-CoA  (cytosol)
   Genes: YT_bin_39_GM001263 or YT_bin_39_GM001606 or (YT_bin_39_GM001262 and YT_bin_39_GM001263) or (YT_bin_39_GM001263 and YT_bin_39_GM001954) or (YT_bin_39_GM001262 and YT_bin_39_GM001263 and YT_bin_39_GM001954)

13. Aconitase (half-reaction A, Citrate hydro-lyase), EC 4.2.1.3
   Citrate <-> Cis-Aconitate + H2O  (cytosol)
   Genes: YT_bin_39_GM000293 or YT_bin_39_GM001569

14. Succinate dehydrogenase, EC 1.3.5.1
   FADH2 + Fumarate -> FAD + Succinate  (cytosol)
   Genes: YT_bin_39_GM001258 and YT_bin_39_GM001259

Genes: YT_bin_39_GM001569, YT_bin_39_GM001877, YT_bin_39_GM000293, YT_bin_39_GM001263, YT_bin_39_GM001606, YT_bin_39_GM001262, YT_bin_39_GM001954, YT_bin_39_GM001264, YT_bin_39_GM001258, YT_bin_39_GM001259, YT_bin_39_GM000294, YT_bin_39_GM000852, YT_bin_39_GM002034, YT_bin_39_GM001261, YT_bin_39_GM001260

Subsystem: Citric Acid Cycle